Organism: Homo sapiens
Category: Metabolic

Description
A triglyceride (TG, triacylglycerol, TAG, or triacylglyceride) is an ester derived from glycerol and three fatty acids. Triglycerides are the main constituents of body fat in humans and other animals, as well as vegetable fat. They are also present in the blood to enable the bidirectional transference of adipose fat and blood glucose from the liver, and are a major component of human skin oils. (Wikipedia) De novo biosynthesis of triglycerides is also known as the phosphatidic acid pathway, and it is mainly associated with the liver and adipose tissue. All membrane-localized enzymes are coloured dark green in the image. First, dihydroxyacetone phosphate (or glycerone phosphate) from glycolysis is used by the cytosolic enzyme glycerol-3-phosphate dehydrogenase [NAD(+)] to synthesize sn-glycerol 3-phosphate. Second, the mitochondrial outer membrane enzyme glycerol-3-phosphate acyltransferase esterifies an acyl-group to the sn-1 position of sn-glycerol 3-phosphate to form 1-acyl-sn-glycerol 3-phosphate (lysophosphatidic acid or LPA). The next three steps are localized to the endoplasmic reticulum membrane. The enzyme 1-acyl-sn-glycerol-3-phosphate acyltransferase converts LPA into phosphatidic acid (1,2-diacyl-sn-glycerol 3-phosphate) by esterifying an acyl-group to the sn-2 position of the glycerol backbone. Next, magnesium-dependent phosphatidate phosphatase catalyzes the conversion of phosphatidic acid into diacylglycerol. Last, the enzyme diacylglycerol O-acyltransferase synthesizes triacylglycerol from diacylglycerol and a fatty acyl-CoA.

Proteins
Glycerol-3-phosphate acyltransferase 1, mitochondrial (GPAM, Q9HCL2); Glycerol-3-phosphate dehydrogenase [NAD(+)], cytoplasmic (GPD1, P21695); 1-acyl-sn-glycerol-3-phosphate acyltransferase alpha (AGPAT1, Q99943); Diacylglycerol O-acyltransferase 1 (DGAT1, O75907); Phosphatidate phosphatase LPIN1 (LPIN1, Q14693)

Metabolites
Coenzyme A; DG(21:0/10:0/0:0); Decanoyl-CoA; Dihydroxyacetone phosphate; Glycerol 3-phosphate; Heneicosanoyl-CoA; Hydrogen Ion; Isooctadecanoyl-CoA; LPA(21:0/0:0); NAD; NADH; PA(21:0/10:0); Phosphate; TG(21:0/10:0/i-18:0); Water

Reactions
1. NADH + Dihydroxyacetone phosphate + Hydrogen Ion => NAD + Glycerol 3-phosphate; catalyst: Glycerol-3-phosphate dehydrogenase [NAD(+)], cytoplasmic (GPD1)
2. Heneicosanoyl-CoA + Glycerol 3-phosphate => Coenzyme A + LPA(21:0/0:0); catalyst: Glycerol-3-phosphate acyltransferase 1, mitochondrial (GPAM)
3. LPA(21:0/0:0) + Decanoyl-CoA => Coenzyme A + PA(21:0/10:0); catalyst: 1-acyl-sn-glycerol-3-phosphate acyltransferase alpha (AGPAT1)
4. Water + PA(21:0/10:0) => DG(21:0/10:0/0:0) + Phosphate; catalyst: Phosphatidate phosphatase LPIN1 (LPIN1)
5. DG(21:0/10:0/0:0) + Isooctadecanoyl-CoA => Coenzyme A + TG(21:0/10:0/i-18:0); catalyst: Diacylglycerol O-acyltransferase 1 (DGAT1)

Linked pathways
Glycolysis via Dihydroxyacetone phosphate

References
PMID 18238778, PMID 21873652, PMID 16214399, PMID 8944226, PMID 24549054, PMID 7772607, PMID 14702039, PMID 17974005

Pathway: De Novo Triacylglycerol Biosynthesis TG(21:0/10:0/i-18:0) (SMP0035308, PW036210)